Galactose metabolism in Klebsiella aerogenes KCTC 2190
Subsystem of KBase model GCF_000215745.1, a genome-scale metabolic model of Klebsiella aerogenes KCTC 2190. It holds 13 reactions and 14 genes.
The model file names no subsystems; reactions are grouped by the subsystem or pathway that their identifiers have in BiGG, VMH, KEGG or MetaCyc, so a group may be only a fragment of its pathway.

1. ATP:D-tagatose-6-phosphate 1-phosphotransferase, EC 2.7.1.11, 2.7.1.144, 2.7.1.56
   ATP + D-Tagatose 6-phosphate <=> ADP + H+ + D-Tagatose 1,6-biphosphate  (cytosol)
   Genes: EAE_24020 or EAE_07545

2. D-tagatose 1,6-bisphosphate D-glyceraldehyde-3-phosphate-lyase (glycerone-phosphate-forming), EC 4.1.2.40
   D-Tagatose 1,6-biphosphate <=> Glycerone-phosphate + Glyceraldehyde3-phosphate  (cytosol)
   Genes: EAE_04155

3. 2-dehydro-3-deoxy-D-galactonate-6-phosphate D-glyceraldehyde-3-phosphate-lyase (pyruvate-forming), EC 4.1.2.21, 4.1.2.55
   2-Dehydro-3-deoxy-D-galactonate 6-phosphate <=> Pyruvate + Glyceraldehyde3-phosphate  (cytosol)
   Genes: EAE_06990 and EAE_10440

4. D-Galactonate hydro-lyase, EC 4.2.1.6
   D-Galactonate => H2O + 2-Dehydro-3-deoxy-D-galactonate  (cytosol)
   Genes: EAE_06985

5. ATP:2-dehydro-3-deoxy-galactonokinase, EC 2.7.1.178, 2.7.1.58
   ATP + 2-Dehydro-3-deoxy-D-galactonate <=> ADP + H+ + 2-Dehydro-3-deoxy-D-galactonate 6-phosphate  (cytosol)
   Genes: EAE_06995 and EAE_10435

6. UDPglucose 4-epimerase, EC 5.1.3.2
   UDP-glucose <=> UDP-galactose  (cytosol)
   Genes: EAE_14300

7. UTP:alpha-D-galactose-1-phosphate uridylyltransferase, EC 2.7.7.10
   UTP + D-Galactose 1-phosphate <=> PPi + UDP-galactose  (cytosol)
   Genes: EAE_14295

8. a-galactosidase (stachyose), EC 3.2.1.22
   H2O + Stachyose => Galactose + Melitose  (cytosol)
   Genes: EAE_08760

9. melibiose galactohydrolase, EC 3.2.1.22
   H2O + Melibiose <=> D-Glucose + Galactose  (cytosol)
   Genes: EAE_08760

10. ATP:D-galactose 1-phosphotransferase, EC 2.7.1.6
   ATP + Galactose <=> ADP + H+ + D-Galactose 1-phosphate  (cytosol)
   Genes: EAE_14290

11. Raffinose galactohydrolase, EC 3.2.1.22
   H2O + Melitose => Sucrose + Galactose  (cytosol)
   Genes: EAE_08760

12. Raffinose fructohydrolase, EC 3.2.1.26
   H2O + Melitose => D-Fructose + Melibiose  (cytosol)
   Genes: EAE_02220 and EAE_15490

13. rxn03838, EC 3.2.1.22
   H2O + Manninotriose => Galactose + Melibiose  (cytosol)
   Genes: EAE_08760

Genes: EAE_24020, EAE_07545, EAE_06985, EAE_14300, EAE_06995, EAE_10435, EAE_04155, EAE_08760, EAE_14295, EAE_02220, EAE_15490, EAE_06990, EAE_10440, EAE_14290